output (mishakula-group/BioEMMA_article): aerobic respiration I (cytochrome c)
Organism: an organism or community that the file does not name
25 reactions and 25 genes.

1. NADH dehydrogenase (ubiquinone-8 & 3 protons) (periplasm), EC 7.1.1.2
   5 H+ [cytosol] + NADH [cytosol] + Ubiquinone-8 [cytosol] ⇌ NAD [cytosol] + 4 H+ [extracellular space] + Ubiquinol-8 [cytosol]
   Genes: BJKHBEAE_03173

2. dihydronicotinamide adenine dinucleotide-coenzyme Q reductase, EC 7.1.1.2
   H+ + NADH + Ubiquinone-8 → NAD + Ubiquinol-8  (cytosol)
   Genes: BJKHBEAE_03173

3. Complex I dehydrogenase, EC 7.1.1.2
   H+ + NADH + Ubiquinone-6 → NAD + Ubiquinol-6  (cytosol)
   Genes: BJKHBEAE_03173

4. ubiquinol---cytochrome-c reductase, EC 7.1.1.8
   2 Cytochrome c3+ [extracellular space] + Ubiquinol-8 [extracellular space] → 2 H+ [cytosol] + 2 Cytochrome c2+ [extracellular space] + Ubiquinone-8 [extracellular space]
   Genes: BJKHBEAE_01103 or BJKHBEAE_01104

5. cytochrome-c reductase (ubiquinol8: 4 protons translocated), EC 7.1.1.8
   2 Cytochrome c3+ [cytosol] + Ubiquinol-8 [cytosol] → 2 Cytochrome c2+ [cytosol] + 2 H+ [extracellular space] + Ubiquinone-8 [cytosol]
   Genes: BJKHBEAE_01103 or BJKHBEAE_01104

6. cytochrome-c reductase (menaquinol 7: 3 protons), EC 7.1.1.8
   H+ [cytosol] + 2 Cytochrome c3+ [cytosol] + mql7 [cytosol] ⇌ 2 Cytochrome c2+ [cytosol] + 3 H+ [extracellular space] + Menaquinone 7 [cytosol]
   Genes: BJKHBEAE_01103 or BJKHBEAE_01104

7. quinone reductase, EC 7.1.1.2
   H+ + NADH + Menaquinone 7 → NAD + mql7  (cytosol)
   Genes: BJKHBEAE_01540 or BJKHBEAE_02062 or BJKHBEAE_02755 or BJKHBEAE_02823 or BJKHBEAE_03173 or BJKHBEAE_03601

8. NADH dehydrogenase (menaquinone-7 & 4 protons), EC 7.1.1.2
   5 H+ [cytosol] + NADH [cytosol] + Menaquinone 7 [cytosol] → NAD [cytosol] + 4 H+ [extracellular space] + mql7 [cytosol]
   Genes: BJKHBEAE_03173

9. NADH dehydrogenase (methylmenaquinone7 & no proton), EC 7.1.1.2
   H+ + NADH + methylmenaquinone 7 → NAD + methymenaquinol 7  (cytosol)
   Genes: BJKHBEAE_03173

10. NADH dehydrogenase (methylmenaquinone-7 & 4 protons), EC 7.1.1.2
   5 H+ [cytosol] + NADH [cytosol] + methylmenaquinone 7 [cytosol] ⇌ NAD [cytosol] + 4 H+ [extracellular space] + methymenaquinol 7 [cytosol]
   Genes: BJKHBEAE_03173

11. Ubiquinol:ferricytochrome-c oxidoreductase, EC 7.1.1.8
   2 Cytochrome c3+ + QH2 → 2 H+ + 2 Cytochrome c2+ + Q  (cytosol)
   Genes: BJKHBEAE_01103 or BJKHBEAE_01104

12. NADH:ubiquinone oxidoreductase, EC 1.6.5.9
   H+ + NADH + Q → NAD + QH2  (cytosol)
   Genes: ((BJKHBEAE_01017 or BJKHBEAE_01024) and BJKHBEAE_01018 and BJKHBEAE_01019 and BJKHBEAE_01020 and BJKHBEAE_01021 and BJKHBEAE_01022 and BJKHBEAE_01023 and BJKHBEAE_01025 and BJKHBEAE_01027 and BJKHBEAE_01028) or BJKHBEAE_03173

13. fumarate reductase, EC 1.3.5.1
   Fumarate + Menaquinol 8 → Succinate + Menaquinone 8  (cytosol)
   Genes: (BJKHBEAE_01130 or BJKHBEAE_01844 or BJKHBEAE_01845 or BJKHBEAE_03643) and BJKHBEAE_01842 and BJKHBEAE_01843

14. fumarate reductase complex (i.e. FRD, involved in anaerobic respiration, repressed in aerobic respiration), EC 1.3.5.1
   Succinate + Ubiquinone-8 → Fumarate + Ubiquinol-8  (cytosol)
   Genes: (BJKHBEAE_01130 or BJKHBEAE_01844 or BJKHBEAE_01845 or BJKHBEAE_03643) and BJKHBEAE_01842 and BJKHBEAE_01843

15. fumarate reductase, EC 1.3.5.1
   Fumarate + 2-Demethylmenaquinol 8 → Succinate + 2-Demethylmenaquinone 8  (cytosol)
   Genes: (BJKHBEAE_01130 or BJKHBEAE_01844 or BJKHBEAE_01845 or BJKHBEAE_03643) and BJKHBEAE_01842 and BJKHBEAE_01843

16. Succinic dehydrogenase, EC 1.3.5.1
   Succinate + Ubiquinone-6 → Fumarate + Ubiquinol-6  (cytosol)
   Genes: (BJKHBEAE_01130 or BJKHBEAE_01844 or BJKHBEAE_01845 or BJKHBEAE_03643) and BJKHBEAE_01842 and BJKHBEAE_01843

17. fumarate reductase, EC 1.3.5.1
   Fumarate + Menaquinol6 → Succinate + Menaquinone6  (cytosol)
   Genes: (BJKHBEAE_01130 or BJKHBEAE_01844 or BJKHBEAE_01845 or BJKHBEAE_03643) and BJKHBEAE_01842 and BJKHBEAE_01843

18. succinate dehydrogenase (menaquinol 7:0 proton), EC 1.3.5.1
   Fumarate [cytosol] + mql7 [extracellular space] ⇌ Succinate [cytosol] + Menaquinone 7 [extracellular space]
   Genes: (BJKHBEAE_01130 or BJKHBEAE_01844 or BJKHBEAE_01845 or BJKHBEAE_03643) and BJKHBEAE_01842 and BJKHBEAE_01843

19. succinate dehydrogenase (methylmenaquinol 7: 0proton), EC 1.3.5.1
   Fumarate [cytosol] + methymenaquinol 7 [extracellular space] → Succinate [cytosol] + methylmenaquinone 7 [extracellular space]
   Genes: (BJKHBEAE_01130 or BJKHBEAE_01844 or BJKHBEAE_01845 or BJKHBEAE_03643) and BJKHBEAE_01842 and BJKHBEAE_01843

20. quinone reductase, EC 7.1.1.2
   H+ + NADH + 2-Demethylmenaquinone 8 → NAD + 2-Demethylmenaquinol 8  (cytosol)
   Genes: BJKHBEAE_01540 or BJKHBEAE_02062 or BJKHBEAE_02755 or BJKHBEAE_02823 or BJKHBEAE_03173 or BJKHBEAE_03601

21. NADH dehydrogenase (demethylmenaquinone-8 & 3 protons) (periplasm), EC 7.1.1.2
   NAD [cytosol] + 3 H+ [extracellular space] + 2-Demethylmenaquinol 8 [cytosol] → 4 H+ [cytosol] + NADH [cytosol] + 2-Demethylmenaquinone 8 [cytosol]
   Genes: BJKHBEAE_03173

22. NADH dehydrogenase (demethylmenaquinone-8 & 2.8 protons), EC 7.1.1.2
   3.8 H+ [cytosol] + NADH [cytosol] + 2-Demethylmenaquinone 8 [cytosol] → NAD [cytosol] + 2.8 H+ [extracellular space] + 2-Demethylmenaquinol 8 [cytosol]
   Genes: BJKHBEAE_03173

23. NADH dehydrogenase (menaquinone-8 & 0 protons), EC 7.1.1.2
   H+ + NADH + Menaquinone 8 → NAD + Menaquinol 8  (cytosol)
   Genes: BJKHBEAE_03173

24. NADH dehydrogenase (menaquinone-8 & 3 protons) (periplasm), EC 7.1.1.2
   NAD [cytosol] + 3 H+ [extracellular space] + Menaquinol 8 [cytosol] → 4 H+ [cytosol] + NADH [cytosol] + Menaquinone 8 [cytosol]
   Genes: BJKHBEAE_03173

25. NADH dehydrogenase (menaquinone-8 & 2 protons), EC 7.1.1.2
   3 H+ [cytosol] + NADH [cytosol] + Menaquinone 8 [cytosol] → NAD [cytosol] + 2 H+ [extracellular space] + Menaquinol 8 [cytosol]
   Genes: BJKHBEAE_03173